# Cardiolipin Biosynthesis CL(11:0/13:0/i-13:0/15:0) (SMP0183761, PW185453)

Organism: Homo sapiens
Category: Metabolite Pathway / Metabolic

## Description
Cardiolipin (CL) is an important component of the inner mitochondrial membrane where it constitutes about 20% of the total lipid composition. It is essential for the optimal function of numerous enzymes that are involved in mitochondrial energy metabolism (Wikipedia). Cardiolipin biosynthesis occurs mainly in the mitochondria, but there also exists an alternative synthesis route for CDP-diacylglycerol that takes place in the endoplasmic reticulum. This second route may supplement this pathway. All membrane-localized enzymes are coloured dark green in the image. First, dihydroxyacetone phosphate (or glycerone phosphate) from glycolysis is used by the cytosolic enzyme glycerol-3-phosphate dehydrogenase [NAD(+)] to synthesize sn-glycerol 3-phosphate. Second, the mitochondrial outer membrane enzyme glycerol-3-phosphate acyltransferase esterifies an acyl-group to the sn-1 position of sn-glycerol 3-phosphate to form 1-acyl-sn-glycerol 3-phosphate (lysophosphatidic acid or LPA). Third, the enzyme 1-acyl-sn-glycerol-3-phosphate acyltransferase converts LPA into phosphatidic acid (PA or 1,2-diacyl-sn-glycerol 3-phosphate) by esterifying an acyl-group to the sn-2 position of the glycerol backbone. PA is then transferred to the inner mitochondrial membrane to continue cardiolipin synthesis. Fourth, magnesium-dependent phosphatidate cytidylyltransferase catalyzes the conversion of PA into CDP-diacylglycerol. Fifth, CDP-diacylglycerol--glycerol-3-phosphate 3-phosphatidyltransferase synthesizes phosphatidylglycerophosphate (PGP). Sixth, phosphatidylglycerophosphatase and protein-tyrosine phosphatase dephosphorylates PGP to form phosphatidylglycerol (PG). Last, cardiolipin synthase catalyzes the synthesis of cardiolipin by transferring a phosphatidyl group from a second CDP-diacylglycerol to PG. It requires a divalent metal cation cofactor.

## Proteins
Glycerol-3-phosphate dehydrogenase [NAD(+)], cytoplasmic (GPD1, P21695); 1-Acyl-sn-glycerol-3-phosphate acyltransferase epsilon (AGPAT5, Q9NUQ2); Phosphatidate cytidylyltransferase 2 (CDS2, O95674); CDP-diacylglycerol--glycerol-3-phosphate 3-phosphatidyltransferase, mitochondrial (PGS1, Q32NB8); Phosphatidylglycerophosphatase and protein-tyrosine phosphatase 1 (PTPMT1, Q8WUK0); Cardiolipin synthase (CRLS1, Q9UJA2); Glycerol-3-phosphate acyltransferase

## Genes in the diagram
GPAM

## Metabolites
Coenzyme A; Cytidine monophosphate; Cytidine triphosphate; Dihydroxyacetone phosphate; Glycerol 3-phosphate; Hydrogen Ion; NAD; NADH; PG(16:0/16:0); Phosphate; Pyrophosphate; Tridecanoyl-CoA; Undecanoyl-CoA; Water

## Reactions among these elements
1. Dihydroxyacetone phosphate + NADH => Glycerol 3-phosphate + NAD; catalyst: Glycerol-3-phosphate dehydrogenase [NAD(+)], cytoplasmic (GPD1)

## References
PMID 16678169, PMID 21173190, PMID 22409430, PMID 16460752, PMID 24549054, PMID 7772607, PMID 14702039, PMID 17974005